Streptomycin biosynthesis in Companilactobacillus ginsenosidimutans
Subsystem of KBase model GCF_001050475.1, a genome-scale metabolic model of Companilactobacillus ginsenosidimutans. It holds 3 reactions and 4 genes.
The model file names no subsystems; reactions are grouped by the subsystem or pathway that their identifiers have in BiGG, VMH, KEGG or MetaCyc, so a group may be only a fragment of its pathway.

1. 1D-myo-Inositol 3-phosphate phosphohydrolase (rxn00883_c0), EC 3.1.3.25
   H2O + Inositol 3-phosphate -> Phosphate + L-Inositol  (cytosol)
   Genes: ABM34_RS00650 and ABM34_RS01985

2. myo-Inositol:NAD+ 2-oxidoreductase (rxn00879_c0), EC 1.1.1.18
   NAD + L-Inositol <-> NADH + H+ + 2-Inosose  (cytosol)
   Genes: ABM34_RS10260

3. ATP:D-glucose 6-phosphotransferase (rxn00216_c0), EC 2.7.1.1, 2.7.1.2
   ATP + D-Glucose <-> ADP + H+ + D-glucose-6-phosphate  (cytosol)
   Genes: ABM34_RS03595